GCF_000203855.3_ASM20385v3_genomic (zimmmermann-kogadeeva-group/GEMsembler): melatonin degradation II
Organism: an organism or community that the file does not name
18 reactions and 2 genes.

1. Tryptamine:oxygen oxidoreductase(deaminating)(flavin-containing) (rxn01564_c0), EC 1.4.3.21, 1.4.3.4, 1.4.3.9
   H2O + O2 + Tryptamine => H2O2 + NH3 + Indoleacetaldehyde  (cytosol)
   Genes: NC_004567.2_1073188_1074273 or NC_004567.2_1108619_1109722
   KEGG R02173; MetaNetX MNXR104952

2. Tyramine:oxygen oxidoreductase(deaminating)(flavin-containing) (rxn01715_c0), EC 1.4.3.21, 1.4.3.4, 1.4.3.9
   H2O + O2 + Tyramine => H2O2 + NH3 + 4-Hydroxyphenylacetaldehyde  (cytosol)
   Genes: NC_004567.2_1073188_1074273 or NC_004567.2_1108619_1109722
   KEGG R02382; MetaNetX MNXR104996

3. Aminoacetone:oxygen oxidoreductase(deaminating)(flavin-containing) (rxn01833_c0), EC 1.4.3.21, 1.4.3.4, 1.4.3.9
   H2O + O2 + Aminoacetone => H2O2 + NH3 + 2-Oxopropanal  (cytosol)
   Genes: NC_004567.2_1073188_1074273 or NC_004567.2_1108619_1109722
   KEGG R02529; MetaNetX MNXR95149

4. 4-[(1R)-2-Amino-1-hydroxyethyl]-1,2-benzenediol:oxygen oxidoreductase(deaminating)(flavin-containing) (rxn01836_c0), EC 1.4.3.21, 1.4.3.4, 1.4.3.9
   H2O + O2 + Arterenol => H2O2 + NH3 + 3,4-Dihydroxymandelaldehyde  (cytosol)
   Genes: NC_004567.2_1073188_1074273 or NC_004567.2_1108619_1109722
   KEGG R02532; MetaNetX MNXR94988

5. Phenethylamine:oxygen oxidoreductase (deaminating) (rxn01903_c0), EC 1.4.3.21, 1.4.3.4, 1.4.3.9
   H2O + O2 + Phenethylamine => H2O2 + NH3 + alpha-Tolualdehyde  (cytosol)
   Genes: NC_004567.2_1073188_1074273 or NC_004567.2_1108619_1109722
   KEGG R02613; MetaNetX MNXR102461

6. 5-Hydroxytryptamine:oxygen oxidoreductase(deaminating)(flavin-containing) (rxn02081_c0), EC 1.4.3.21, 1.4.3.4, 1.4.3.9
   H2O + O2 + Serotonin => H2O2 + NH3 + 5-Hydroxyindoleacetaldehyde  (cytosol)
   Genes: NC_004567.2_1073188_1074273 or NC_004567.2_1108619_1109722
   KEGG R02908; MetaNetX MNXR95082

7. 4-[(1R)-1-Hydroxy-2-(methylamino)ethyl]-1,2-benzenediol:oxygen oxidoreductase(deaminating)(flavin-containing) (rxn02087_c0), EC 1.4.3.21, 1.4.3.4, 1.4.3.9
   H2O + O2 + L-Adrenaline => H2O2 + Methanamine + 3,4-Dihydroxymandelaldehyde  (cytosol)
   Genes: NC_004567.2_1073188_1074273 or NC_004567.2_1108619_1109722
   KEGG R02919; MetaNetX MNXR107825

8. N-Acetylputrescine:oxygen oxidoreductase(deaminating)(flavin-containing) (rxn02826_c0), EC 1.4.3.21, 1.4.3.4, 1.4.3.9
   H2O + O2 + N-Acetylputrescine => H2O2 + NH3 + N4-Acetylaminobutanal  (cytosol)
   Genes: NC_004567.2_1073188_1074273 or NC_004567.2_1108619_1109722
   KEGG R04025; MetaNetX MNXR95900

9. 4-(2-Aminoethyl)-1,2-benzenediol:oxygen oxidoreductase(deaminating)(flavin-containing) (rxn02993_c0), EC 1.4.3.21, 1.4.3.4, 1.4.3.9
   H2O + O2 + Dopamine => H2O2 + NH3 + Protocatechuatealdehyde  (cytosol)
   Genes: NC_004567.2_1073188_1074273 or NC_004567.2_1108619_1109722
   KEGG R04300; MetaNetX MNXR94989

10. N-Methylhistamine:oxygen oxidoreductase (deaminating) (copper-containing) (rxn03195_c0), EC 1.4.3.21, 1.4.3.4, 1.4.3.9
   H2O + O2 + 3-Methylhistamine => H2O2 + NH3 + Methylimidazoleacetaldehyde  (cytosol)
   Genes: NC_004567.2_1073188_1074273 or NC_004567.2_1108619_1109722
   KEGG R04674; MetaNetX MNXR109037

11. 3-Methoxytyramine:oxygen oxidoreductase (deaminating) (copper-containing) (rxn03342_c0), EC 1.4.3.21, 1.4.3.4, 1.4.3.9
   H2O + O2 + 3-Methoxytyramine => H2O2 + NH3 + 3-Methoxy-4-hydroxyphenylacetaldehyde  (cytosol)
   Genes: NC_004567.2_1073188_1074273 or NC_004567.2_1108619_1109722
   KEGG R04890; MetaNetX MNXR94931

12. L-Normetanephrine:oxygen oxidoreductase (deaminating) (copper-containing) (rxn03345_c0), EC 1.4.3.21, 1.4.3.4, 1.4.3.9
   H2O + O2 + L-Normetanephrine => H2O2 + NH3 + 3-Methoxy-4-hydroxyphenylglycolaldehyde  (cytosol)
   Genes: NC_004567.2_1073188_1074273 or NC_004567.2_1108619_1109722
   KEGG R04893; MetaNetX MNXR109198

13. L-Metanephrine:oxygen oxidoreductase (deaminating) (flavin-containing) (rxn03346_c0), EC 1.4.3.21, 1.4.3.4, 1.4.3.9
   H2O + O2 + L-Metanephrine => H2O2 + Methanamine + 3-Methoxy-4-hydroxyphenylglycolaldehyde  (cytosol)
   Genes: NC_004567.2_1073188_1074273 or NC_004567.2_1108619_1109722
   KEGG R04894; MetaNetX MNXR109199

14. 3-Hydroxykynurenamine:oxygen oxidoreductase(deaminating)(flavin-containing) (rxn03358_c0), EC 1.4.3.21, 1.4.3.4, 1.4.3.9
   O2 + 3-Hydroxykynurenamine => H2O2 + NH3 + Quinoline-4,8-diol  (cytosol)
   Genes: NC_004567.2_1073188_1074273 or NC_004567.2_1108619_1109722
   KEGG R04907; MetaNetX MNXR94907

15. 5-Hydroxykynurenamine:oxygen oxidoreductase(deaminating)(flavin-containing) (rxn03359_c0), EC 1.4.3.21, 1.4.3.4, 1.4.3.9
   O2 + 5-Hydroxykynurenamine => H2O2 + NH3 + Quinoline-4,6-diol  (cytosol)
   Genes: NC_004567.2_1073188_1074273 or NC_004567.2_1108619_1109722

16. didemethylcitalopram:oxygen oxidoreductase(deaminating)(flavin-containing) (rxn11875_c0), EC 1.4.3.21, 1.4.3.4, 1.4.3.9
   H2O + O2 + Didemethylcitalopram => H2O2 + NH3 + Citalopram aldehyde  (cytosol)
   Genes: NC_004567.2_1073188_1074273 or NC_004567.2_1108619_1109722
   KEGG R08348; MetaNetX MNXR97217

17. Citalopram:oxygen oxidoreductase(deaminating)(flavin-containing) (rxn12038_c0), EC 1.4.3.21, 1.4.3.4, 1.4.3.9
   H2O + O2 + Citalopram => H2O2 + Citalopram aldehyde + (CH3)2NH  (cytosol)
   Genes: NC_004567.2_1073188_1074273 or NC_004567.2_1108619_1109722
   KEGG R08346; MetaNetX MNXR111897

18. Demethylcitalopram:oxygen oxidoreductase(deaminating)(flavin-containing) (rxn12039_c0), EC 1.4.3.21, 1.4.3.4, 1.4.3.9
   H2O + O2 + Demethylcitalopram => H2O2 + Methanamine + Citalopram aldehyde  (cytosol)
   Genes: NC_004567.2_1073188_1074273 or NC_004567.2_1108619_1109722
   KEGG R08347; MetaNetX MNXR111898